iBmic (maureencarey/paradigm): tRNA charging
Organism: an organism or community that the file does not name
21 reactions and 5 genes.
The model file names no subsystems; reactions are grouped by the subsystem or pathway that their identifiers have in BiGG, VMH, KEGG or MetaCyc, so a group may be only a fragment of its pathway.

reaction | equation | compartment | EC | gene rule | PMID
ALATRS: Alanyl-tRNA synthetase | L-Alanine + ATP + TRNA(Ala) -> L-Alanyl-tRNA(Ala) + AMP + Diphosphate | cytoplasm | 6.1.1.7 | - | -
ARGTRS: Arginyl-tRNA synthetase | L-Arginine + ATP + TRNA(Arg) -> AMP + L-Arginyl-tRNA(Arg) + Diphosphate | cytoplasm | 6.1.1.19 | BmR1_04g06495 | -
ASPTRS: Aspartyl-tRNA synthetase | L-Aspartate + ATP + TRNA(Asp) -> AMP + L-Aspartyl-tRNA(Asp) + Diphosphate | cytoplasm | 6.1.1.23, 6.1.1.12 | - | -
LYSTRS: Lysyl-tRNA synthetase | ATP + L-Lysine + TRNA(Lys) -> AMP + L-Lysine-tRNA (Lys) + Diphosphate | cytoplasm | 6.1.1.6 | - | -
VALTRS: Valyl-tRNA synthetase | ATP + TRNA(Val) + L-Valine -> AMP + Diphosphate + L-Valyl-tRNA(Val) | cytoplasm | 6.1.1.9 | - | -
PHETRS: Phenylalanyl-tRNA synthetase | ATP + L-Phenylalanine + TRNA(Phe) -> AMP + L-Phenylalanyl-tRNA(Phe) + Diphosphate | cytoplasm | 6.1.1.20 | - | -
CYSTRS: Cysteinyl-tRNA synthetase | ATP + L-Cysteine + TRNA(Cys) -> AMP + L-Cysteinyl-tRNA(Cys) + Diphosphate | cytoplasm | 6.1.1.16, 6.1.1.15 | - | -
LEUTRS: Leucyl-tRNA synthetase | ATP + L-Leucine + TRNA(Leu) -> AMP + L-Leucyl-tRNA(Leu) + Diphosphate | cytoplasm | 6.1.1.4 | - | -
METTRS: Methionyl-tRNA synthetase | ATP + L-Methionine + TRNA(Met) -> AMP + L-Methionyl-tRNA (Met) + Diphosphate | cytoplasm | 6.1.1.10 | - | -
THRTRS: Threonyl-tRNA synthetase | ATP + L-Threonine + TRNA(Thr) -> AMP + Diphosphate + L-Threonyl-tRNA(Thr) | cytoplasm | 6.1.1.3 | - | -
TRPTRS: Tryptophanyl-tRNA synthetase | ATP + TRNA(Trp) + L-Tryptophan -> AMP + Diphosphate + L-Tryptophanyl-tRNA(Trp) | cytoplasm | 6.1.1.2 | - | -
ASNTRS: Asparaginyl-tRNA synthetase | L-Asparagine + ATP + TRNA Asn -> AMP + L-Asparaginyl-tRNA(Asn) + Diphosphate | cytoplasm | 6.1.1.22 | - | -
GLNTRS: Glutaminyl-tRNA synthetase | ATP + L-Glutamine + TRNA(Gln) -> AMP + L-Glutaminyl-tRNA(Gln) + Diphosphate | cytoplasm | 6.1.1.18 | BMR1_02g00380 | -
GLYTRS: Glycyl-tRNA synthetase | ATP + Glycine + TRNA(Gly) -> AMP + Glycyl-tRNA(Gly) + Diphosphate | cytoplasm | 6.1.1.14 | - | -
HISTRS: Histidyl-tRNA synthetase | ATP + L-Histidine + TRNA(His) -> AMP + L-Histidyl-tRNA(His) + Diphosphate | cytoplasm | 6.1.1.21 | - | -
ILETRS: Isoleucyl-tRNA synthetase | ATP + L-Isoleucine + TRNA(Ile) -> AMP + L-Isoleucyl-tRNA(Ile) + Diphosphate | cytoplasm | 6.1.1.5 | - | -
PROTRS: Prolyl-tRNA synthetase | ATP + L-Proline + TRNA(Pro) -> AMP + Diphosphate + L-Prolyl-tRNA(Pro) | cytoplasm | 6.1.1.15 | BmR1_04g07062 | -
SERTRS: Seryl-tRNA synthetase | ATP + L-Serine + TRNA(Ser) -> AMP + Diphosphate + L-Seryl-tRNA(Ser) | cytoplasm | 6.1.1.11 | - | -
TYRTRS: Tyrosyl-tRNA synthetase | ATP + TRNA(Tyr) + L-Tyrosine -> AMP + Diphosphate + L-Tyrosyl-tRNA(Tyr) | cytoplasm | 6.1.1.1 | - | -
ASNTRS_1: Asparaginyl tRNA synthetase | L-Asparagine + ATP + TRNA Asn -> AMP + L-Asparaginyl-tRNA(Asn) + H+ + Diphosphate | cytoplasm | 6.1.1.22 | BMR1_03g03915 or BmR1_04g08100 | -
SERTRS2c: Seryl-tRNA synthetase (selenocystein) | ATP + L-Serine + TRNA(SeCys) -> AMP + Diphosphate + L-Seryl-tRNA(Sec) | cytoplasm | 6.1.1.11 | - | -

Genes: BmR1_04g06495, BMR1_02g00380, BmR1_04g07062, BMR1_03g03915, BmR1_04g08100